One subsystem of 1348662.3 (emmamglass/PATHGENN), a genome-scale metabolic model of Corynebacterium argentoratense DSM 44202: 24 reactions and 21 genes.
The model file names no subsystems; reactions are grouped by the subsystem or pathway that their identifiers have in BiGG, VMH, KEGG or MetaCyc, so a group may be only a fragment of its pathway.
Identifiers like caz:CARG_07245 are KEGG genes, often of other species, which seem to stand in for this genome's matching genes.

reaction | equation | compartment | EC | gene rule | PMID
L-Cystine L-Cysteine-Lyase (Deaminating) | L-Cystine + H2O <=> Thiocysteine + NH3 + Pyruvate | cytosol | 4.4.1.1, 4.4.1.8 | caz:CARG_07245 | -
3-Mercaptopyruvate:cyanide sulfurtransferase | Mercaptopyruvate + Sulfite <=> Pyruvate + H2S2O3 | cytosol | 2.8.1.2 | caz:CARG_07735 or caz:CARG_04510 or caz:CARG_08950 or bri:FDF13_08965 | -
Homoserine O-Succinyltransferase | Succinyl-CoA + L-Homoserine => O-Succinyl-L-homoserine + CoA | cytosol | 2.3.1.46 | caz:CARG_07895 or ssyi:EKG83_28255 | -
METBALT-RXN | H2O + O-Succinyl-L-homoserine => NH3 + Succinate + H+ + 2-Oxobutyrate | cytosol | 2.5.1.48, 4.3.1.- | caz:CARG_07655 | -
O-Succinylhomoserine (Thiol)-Lyase | L-Cysteine + O-Succinyl-L-homoserine => Succinate + H+ + (2R)-2-azaniumyl-4-{[(2R)-2-azaniumyl-2-carboxylatoethyl]sulfanyl}butanoate | cytosol | 2.5.1.48, 4.2.99.9 | caz:CARG_07655 | -
Beta-cystathionase | (2R)-2-azaniumyl-4-{[(2R)-2-azaniumyl-2-carboxylatoethyl]sulfanyl}butanoate + H2O => Homocysteine + NH3 + Pyruvate | cytosol | 4.4.1.8 | caz:CARG_07245 | -
ADENOSYLHOMOCYSTEINASE-RXN | H2O + S-Adenosyl-homocysteine <=> Homocysteine + Adenosine | cytosol | 3.3.1.1 | caz:CARG_01810 | -
5-Methyltetrahydrofolate:L-homocysteine S-methyltransferase | 5-Methyltetrahydrofolate + Homocysteine <=> L-Methionine + Tetrahydrofolate | cytosol | 2.1.1.13 | daa:AKL17_2636 or caz:CARG_04860 | -
Methionine Adenosyltransferase | H2O + ATP + L-Methionine => Phosphate + PPi + S-Adenosyl-L-methionine + H+ | cytosol | 2.5.1.6 | caz:CARG_05185 | -
DNA (cytosine-5-)-methyltransferase | DNA cytosine + S-Adenosyl-L-methionine <=> DNA 5-methylcytosine + S-Adenosyl-homocysteine + H+ | cytosol | 2.1.1.37 | ank:AnaeK_3948 | -
S-Adenosyl-L-homocysteine homocysteinylribohydrolase | H2O + S-Adenosyl-homocysteine <=> S-Ribosylhomocysteine + Adenine | cytosol | 3.2.2.9 | bagr:BA6348_10110 | -
5'-methylthioadenosine nucleosidase | 5-Methylthioadenosine + H2O <=> 5-Methylthio-D-ribose + Adenine | cytosol | 3.2.2.16, 3.2.2.9 | bagr:BA6348_10110 | -
Acetyl-CoA:L-homoserine O-acetyltransferase | Acetyl-CoA + L-Homoserine => O-Acetyl-L-homoserine + CoA | cytosol | 2.3.1.31 | caz:CARG_07895 or ssyi:EKG83_28255 | -
O-Acetyl-L-Homoserine:Hydrogen Sulfide S-(3-Amino-3-Carboxypropyl)Transferase | H2S + O-Acetyl-L-homoserine => Acetate + Homocysteine | cytosol | 2.5.1.49, 4.2.99.10 | caz:CARG_07860 | -
O-Acetyl-L-Homoserine Succinate-Lyase (Adding Cysteine) | L-Cysteine + O-Acetyl-L-homoserine => Acetate + H+ + Cystathionine | cytosol | 2.5.1.48 | caz:CARG_07655 | -
3-Mercaptolactate:NAD+ oxidoreductase | 3-Mercaptolactate + NAD <=> NADH + H+ + Mercaptopyruvate | cytosol | 1.1.1.27 | caz:CARG_09325 | -
CGT | L-Glutamate + Mercaptopyruvate <=> 2-Oxoglutarate + L-Cysteine | cytosol | 2.6.1.1, 2.6.1.3 | sti:Sthe_0843 | -
L-Cysteate:2-oxoglutarate aminotransferase | L-Cysteate + 2-Oxoglutarate <=> 3-Sulfopyruvate + L-Glutamate | cytosol | 2.6.1.1 | sti:Sthe_0843 | -
3-Sulfino-L-Alanine:2-Oxoglutarate Aminotransferase | 3-Sulfinoalanine + 2-Oxoglutarate <=> 3-Sulfinopyruvate + L-Glutamate | cytosol | 2.6.1.1 | sti:Sthe_0843 | -
(R)-2-hydroxyacid:NAD+ oxidoreductase | (2R)-3-Sulfolactate + NAD <=> NADH + H+ + 3-Sulfopyruvate | cytosol | 1.1.1.272, 1.1.1.337 | caz:CARG_07565 | -
L-Cysteine Hydrogen-Sulfide-Lyase (Deaminating; Pyruvate-Forming) | L-Cysteine + H2O => H2S + NH3 + Pyruvate + H+ | cytosol | 4.1.99.1, 4.4.1.1, 4.4.1.28 | caz:CARG_07245 | -
Cysteine Synthase | H2S + O-Acetyl-L-serine => Acetate + L-Cysteine | cytosol | 2.5.1.47, 2.5.1.65 | caz:CARG_08310 | -
L-Serine hydro-lyase (deaminating) | L-Serine <=> Dehydroalanine + H2O | cytosol | 4.3.1.17 | caqu:CAQU_03985 | -
Serine Acetyltransferase | Acetyl-CoA + L-Serine <=> CoA + O-Acetyl-L-serine | cytosol | 2.3.1.30 | caz:CARG_08305 | -

Genes: caz:CARG_07245, caz:CARG_08310, ank:AnaeK_3948, caz:CARG_07895, ssyi:EKG83_28255, caz:CARG_01810, caz:CARG_07735, caz:CARG_04510, caz:CARG_08950, bri:FDF13_08965, caz:CARG_07860, caz:CARG_09325, daa:AKL17_2636, caz:CARG_04860, caqu:CAQU_03985, bagr:BA6348_10110, caz:CARG_05185, caz:CARG_08305, sti:Sthe_0843, caz:CARG_07565, caz:CARG_07655

Subsystem: Cysteine and methionine metabolism